One subsystem of AGORA2 Lachnoclostridium nov ERR1022434, a genome-scale metabolic model of Lachnoclostridium nov ERR1022434, version 2.01: 4 reactions and 4 genes.
Reactions are grouped by the subsystem they have in other AGORA2 strains.

- L-arabinitol + NADP+ ⇌ L-arabinose + H+ + NADPH in the cytoplasm. L-arabinitol:NADP oxidoreductase (EC 1.1.1.21), encoded by ERR1022434.contigs.RAST.CDS.826 or ERR1022434.contigs.RAST.CDS.2178.
- L-arabinose ⇌ L-Ribulose in the cytoplasm. L-arabinose isomerase (EC 5.3.1.4), encoded by ERR1022434.contigs.RAST.CDS.538.
- L-Ribulose 5-phosphate ⇌ D-xylulose 5-phosphate(2-) in the cytoplasm. L-ribulose-phosphate 4-epimerase (EC 5.1.3.4), encoded by ERR1022434.contigs.RAST.CDS.540.
- H2O + 2 NAD+ + UDPglucose ⇌ 3 H+ + 2 NADH + UDP-D-glucuronate in the cytoplasm. UDPglucoseNAD+ oxidoreductase (EC 1.1.1.22), no gene assigned.

Genes: ERR1022434.contigs.RAST.CDS.826, ERR1022434.contigs.RAST.CDS.2178, ERR1022434.contigs.RAST.CDS.538, ERR1022434.contigs.RAST.CDS.540

Subsystem: Pentose and glucuronate interconversions